A KEGG organism pathway
Organism: Phenylobacterium sp. NIBR 498073 (Prokaryotes > Bacteria > Alphaproteobacteria > Phenylobacterium)
Derived from the reference map by orthology, which does not show that the pathway is active here.
Only part of this genome's gene assignments is listed here.

[Reaction sequence 1]
1) D-Fructose 6-phosphate + D-Glyceraldehyde 3-phosphate <=> D-Erythrose 4-phosphate + D-Xylulose 5-phosphate (R01067, EC 2.2.1.1). Catalysed by transketolase: tkt (O4N75_03160).
2) D-Erythrose 4-phosphate + D-Fructose 6-phosphate <=> Sedoheptulose 7-phosphate + D-Glyceraldehyde 3-phosphate. Sedoheptulose 7-phosphate + D-Glyceraldehyde 3-phosphate <=> D-Erythrose 4-phosphate + D-Fructose 6-phosphate (R08575, EC 2.2.1.2). Catalysed by transaldolase: fsa (O4N75_20875).
3) Sedoheptulose 7-phosphate + D-Glyceraldehyde 3-phosphate <=> D-Ribose 5-phosphate + D-Xylulose 5-phosphate (R01641, EC 2.2.1.1). Catalysed by transketolase: tkt.
4) D-Xylulose 5-phosphate <=> D-Ribulose 5-phosphate. D-Ribulose 5-phosphate <=> D-Xylulose 5-phosphate (R01529, EC 5.1.3.1). Catalysed by ribulose-phosphate 3-epimerase: rpe (O4N75_00045).
5) D-Ribulose 5-phosphate <=> D-Ribose 5-phosphate. D-Ribose 5-phosphate <=> D-Ribulose 5-phosphate (R01056, EC 5.3.1.6). Catalysed by ribose 5-phosphate isomerase A: rpiA (O4N75_10285); ribose 5-phosphate isomerase B: rpiB (O4N75_15230).

[Reaction sequence 2]
1) beta-D-Glucose 6-phosphate <=> D-Glucono-1,5-lactone 6-phosphate. beta-D-Glucose 6-phosphate + NADP+ <=> D-Glucono-1,5-lactone 6-phosphate + NADPH + H+ (R02736, EC 1.1.1.363, 1.1.1.49). Catalysed by glucose-6-phosphate 1-dehydrogenase: zwf (O4N75_20700).
2) D-Glucono-1,5-lactone 6-phosphate <=> 6-Phospho-D-gluconate. D-Glucono-1,5-lactone 6-phosphate + H2O <=> 6-Phospho-D-gluconate (R02035, EC 3.1.1.31). Catalysed by 6-phosphogluconolactonase: pgl (O4N75_20645).
3) 6-Phospho-D-gluconate <=> 2-Dehydro-3-deoxy-6-phospho-D-gluconate. 6-Phospho-D-gluconate <=> 2-Dehydro-3-deoxy-6-phospho-D-gluconate + H2O (R02036, EC 4.2.1.12). Catalysed by phosphogluconate dehydratase: edd (O4N75_20640).
4) 2-Dehydro-3-deoxy-6-phospho-D-gluconate <=> D-Glyceraldehyde 3-phosphate + Pyruvate (R05605, EC 4.1.2.14). Catalysed by 2-dehydro-3-deoxyphosphogluconate aldolase / (4S)-4-hydroxy-2-oxoglutarate aldolase: eda (O4N75_20630).

[Reaction sequence 3 (genes listed for only part of it)]
1) Nitrate <=> Nitrite. Reaction R00791 or R00794 or R00796 or R00798.
2) Nitrite <=> Ammonia. Ammonia + 3 NAD+ + 2 H2O <=> Nitrite + 3 NADH + 3 H+ (R00787, EC 1.7.1.4). Catalysed by nitrite reductase [NAD(P)H] small subunit: nirD (O4N75_11885); nitrite reductase [NAD(P)H] large subunit: nirB (O4N75_11880). Alternatively: Ammonia + 3 NADP+ + 2 H2O <=> Nitrite + 3 NADPH + 3 H+ (R00789, EC 1.7.1.4). Catalysed by nitrite reductase [NAD(P)H] small subunit: nirD; nitrite reductase [NAD(P)H] large subunit: nirB.

[Reaction sequence 4]
1) (S)-Malate <=> Pyruvate + CO2. (S)-Malate + NADP+ <=> Pyruvate + CO2 + NADPH + H+ (R00216, EC 1.1.1.40). Catalysed by malate dehydrogenase (oxaloacetate-decarboxylating)(NADP+): O4N75_09695.
2) Pyruvate <=> Phosphoenolpyruvate. ATP + Pyruvate + Orthophosphate <=> AMP + Phosphoenolpyruvate + Diphosphate (R00206, EC 2.7.9.1). Catalysed by pyruvate, orthophosphate dikinase: ppdK (O4N75_10930).

[Reaction sequence 5 (genes listed for only part of it)]
1) CO2 + D-Ribulose 1,5-bisphosphate <=> 3-Phospho-D-glycerate. Reaction R00024.
2) 3-Phospho-D-glycerate <=> 3-Phospho-D-glyceroyl phosphate. Reaction R01512.
3) 3-Phospho-D-glyceroyl phosphate <=> D-Glyceraldehyde 3-phosphate. D-Glyceraldehyde 3-phosphate + Orthophosphate + NAD+ <=> 3-Phospho-D-glyceroyl phosphate + NADH + H+ (R01061, EC 1.2.1.12). Catalysed by glyceraldehyde 3-phosphate dehydrogenase (phosphorylating): gap (O4N75_03145).
4) D-Glyceraldehyde 3-phosphate <=> Glycerone phosphate (R01015, EC 5.3.1.1). Catalysed by triosephosphate isomerase (TIM): tpiA (O4N75_13000).
5) D-Glyceraldehyde 3-phosphate + Glycerone phosphate <=> D-Fructose 1,6-bisphosphate. D-Fructose 1,6-bisphosphate <=> Glycerone phosphate + D-Glyceraldehyde 3-phosphate (R01068, EC 4.1.2.13). Catalysed by fructose-bisphosphate aldolase, class II: fba (O4N75_03135).
6) D-Fructose 1,6-bisphosphate <=> D-Fructose 6-phosphate. D-Fructose 1,6-bisphosphate + H2O <=> D-Fructose 6-phosphate + Orthophosphate (R00762, EC 3.1.3.11). Catalysed by fructose-1,6-bisphosphatase II / sedoheptulose-1,7-bisphosphatase: glpX (O4N75_12380).
7) D-Fructose 6-phosphate + D-Glyceraldehyde 3-phosphate <=> D-Erythrose 4-phosphate + D-Xylulose 5-phosphate. Reaction R01067 (tkt), as in step 1 of reaction sequence 1.
8) D-Erythrose 4-phosphate + Glycerone phosphate <=> Sedoheptulose 1,7-bisphosphate. Sedoheptulose 1,7-bisphosphate <=> Glycerone phosphate + D-Erythrose 4-phosphate (R01829, EC 4.1.2.13). Catalysed by fructose-bisphosphate aldolase, class II: fba.
9) From the product of step 7: D-Erythrose 4-phosphate + D-Fructose 6-phosphate <=> Sedoheptulose 7-phosphate + D-Glyceraldehyde 3-phosphate. Reaction R08575 (fsa), as in step 2 of reaction sequence 1.
10) From the product of step 8: Sedoheptulose 1,7-bisphosphate <=> Sedoheptulose 7-phosphate. Sedoheptulose 1,7-bisphosphate + H2O <=> Sedoheptulose 7-phosphate + Orthophosphate (R01845, EC 3.1.3.11, 3.1.3.37). Catalysed by fructose-1,6-bisphosphatase II / sedoheptulose-1,7-bisphosphatase: glpX.
11) Sedoheptulose 7-phosphate + D-Glyceraldehyde 3-phosphate <=> D-Ribose 5-phosphate + D-Xylulose 5-phosphate. Reaction R01641 (tkt), as in step 3 of reaction sequence 1.
12) D-Ribose 5-phosphate <=> D-Ribulose 5-phosphate. Reaction R01056 (rpiA, rpiB), as in step 5 of reaction sequence 1.
13) From the product of step 11: D-Xylulose 5-phosphate <=> D-Ribulose 5-phosphate. Reaction R01529 (rpe), as in step 4 of reaction sequence 1.
14) D-Ribulose 5-phosphate <=> D-Ribulose 1,5-bisphosphate. Reaction R01523.

[Reaction sequence 6 (genes listed for only part of it)]
1) beta-D-Glucose 6-phosphate <=> D-Glucono-1,5-lactone 6-phosphate. Reaction R02736 (zwf), as in step 1 of reaction sequence 2. Alternatively: beta-D-Glucose 6-phosphate + NAD+ <=> D-Glucono-1,5-lactone 6-phosphate + NADH + H+ (R10907, EC 1.1.1.363). Catalysed by glucose-6-phosphate 1-dehydrogenase: zwf.
2) D-Glucono-1,5-lactone 6-phosphate <=> 6-Phospho-D-gluconate. Reaction R02035 (pgl), as in step 2 of reaction sequence 2.
3) 6-Phospho-D-gluconate <=> D-Ribulose 5-phosphate. Reaction R01528 or R10221.
4) D-Ribulose 5-phosphate <=> D-Xylulose 5-phosphate. Reaction R01529 (rpe), as in step 4 of reaction sequence 1.
5) From the product of step 3: D-Ribulose 5-phosphate <=> D-Ribose 5-phosphate. Reaction R01056 (rpiA, rpiB), as in step 5 of reaction sequence 1.
6) D-Ribose 5-phosphate + D-Xylulose 5-phosphate <=> Sedoheptulose 7-phosphate + D-Glyceraldehyde 3-phosphate. Reaction R01641 (tkt), as in step 3 of reaction sequence 1.
7) Sedoheptulose 7-phosphate + D-Glyceraldehyde 3-phosphate <=> D-Erythrose 4-phosphate + D-Fructose 6-phosphate. Reaction R08575 (fsa), as in step 2 of reaction sequence 1.
8) D-Erythrose 4-phosphate + D-Xylulose 5-phosphate <=> D-Fructose 6-phosphate + D-Glyceraldehyde 3-phosphate. Reaction R01067 (tkt), as in step 1 of reaction sequence 1.
9) D-Fructose 6-phosphate <=> alpha-D-Glucose 6-phosphate. alpha-D-Glucose 6-phosphate <=> D-Fructose 6-phosphate (R13199, EC 5.3.1.9). Catalysed by glucose-6-phosphate isomerase: pgi (O4N75_20285).
10) alpha-D-Glucose 6-phosphate <=> beta-D-Glucose 6-phosphate (R02739, EC 5.3.1.9). Catalysed by glucose-6-phosphate isomerase: pgi.

[Further reactions]
* Acetyl-CoA <=> Malonyl-CoA. ATP + Acetyl-CoA + HCO3- <=> ADP + Orthophosphate + Malonyl-CoA (R00742, EC 6.4.1.2). Catalysed by acetyl-CoA carboxylase, biotin carboxylase subunit: accC (O4N75_13650); acetyl-CoA carboxylase carboxyl transferase subunit beta: accD (O4N75_02280); acetyl-CoA carboxylase biotin carboxyl carrier protein: accB (O4N75_13645).
* (S)-Methylmalonyl-CoA <=> (R)-Methylmalonyl-CoA. (R)-Methylmalonyl-CoA <=> (S)-Methylmalonyl-CoA (R02765, EC 5.1.99.1). Catalysed by methylmalonyl-CoA/ethylmalonyl-CoA epimerase: mce (O4N75_13165).
* (R)-Methylmalonyl-CoA <=> Succinyl-CoA (R00833, EC 5.4.99.2). Catalysed by methylmalonyl-CoA mutase: O4N75_15780.
* Succinate <=> Fumarate. Quinone + Succinate <=> Hydroquinone + Fumarate (R02164, EC 1.3.5.1). Catalysed by succinate dehydrogenase flavoprotein subunit: sdhA (O4N75_02365); succinate dehydrogenase cytochrome b subunit: sdhC (O4N75_02355); succinate dehydrogenase membrane anchor subunit: sdhD (O4N75_02360).
* Fumarate <=> (S)-Malate. (S)-Malate <=> Fumarate + H2O (R01082, EC 4.2.1.2). Catalysed by fumarate hydratase, class II: fumC (O4N75_07835).
* Acetoacetyl-CoA <=> Acetyl-CoA. 2 Acetyl-CoA <=> CoA + Acetoacetyl-CoA (R00238, EC 2.3.1.9). Catalysed by acetyl-CoA C-acetyltransferase: O4N75_03790, O4N75_07880, O4N75_09070, O4N75_16575.
* 4-Hydroxy-2-oxopentanoate <=> Pyruvate + Acetaldehyde. Acetaldehyde + Pyruvate <=> 4-Hydroxy-2-oxopentanoate (R00750, EC 4.1.3.39). Catalysed by 4-hydroxy 2-oxovalerate aldolase: dmpG (O4N75_11980).
* Acetaldehyde <=> Acetyl-CoA. Acetaldehyde + CoA + NAD+ <=> Acetyl-CoA + NADH + H+ (R00228, EC 1.2.1.10). Catalysed by acetaldehyde dehydrogenase: O4N75_11975.
* Phosphoenolpyruvate <=> Oxaloacetate. Orthophosphate + Oxaloacetate <=> H2O + Phosphoenolpyruvate + CO2 (R00345, EC 4.1.1.31). Catalysed by phosphoenolpyruvate carboxylase: ppc (O4N75_09955).
* Succinate <=> Succinyl-CoA. ATP + Succinate + CoA <=> ADP + Orthophosphate + Succinyl-CoA (R00405, EC 6.2.1.5). Catalysed by succinyl-CoA synthetase alpha subunit: sucD (O4N75_20935); succinyl-CoA synthetase beta subunit: sucC (O4N75_20940).
* Isocitrate <=> cis-Aconitate. Isocitrate <=> cis-Aconitate + H2O (R01900, EC 4.2.1.3). Catalysed by aconitate hydratase A / 2-methylisocitrate dehydratase: acnA (O4N75_21005).
* cis-Aconitate <=> Citrate. Citrate <=> cis-Aconitate + H2O (R01325, EC 4.2.1.3). Catalysed by aconitate hydratase A / 2-methylisocitrate dehydratase: acnA.
* (2S)-Ethylmalonyl-CoA <=> (2R)-Ethylmalonyl-CoA (R09979, EC 5.1.99.1). Catalysed by methylmalonyl-CoA/ethylmalonyl-CoA epimerase: mce.
* Oxaloacetate + Acetyl-CoA <=> Citrate. Citrate + CoA <=> Acetyl-CoA + H2O + Oxaloacetate (R00351, EC 2.3.3.1). Catalysed by citrate synthase: gltA (O4N75_13050).
* 2-Oxoglutarate <=> L-Glutamate. L-Glutamate + NADP+ + H2O <=> 2-Oxoglutarate + Ammonia + NADPH + H+ (R00248, EC 1.4.1.13, 1.4.1.4). Catalysed by glutamate dehydrogenase (NADP+): gdhA (O4N75_15845); glutamate synthase (NADPH) large chain: gltB (O4N75_02090), gltB (O4N75_09580).
* Glycine <=> L-Serine. 5,10-Methylenetetrahydrofolate + Glycine + H2O <=> Tetrahydrofolate + L-Serine (R00945, EC 2.1.2.1). Catalysed by glycine hydroxymethyltransferase: glyA (O4N75_12540).
* 2-Phospho-D-glycerate <=> Phosphoenolpyruvate. 2-Phospho-D-glycerate <=> Phosphoenolpyruvate + H2O (R00658, EC 4.2.1.11). Catalysed by enolase 1/2/3: eno (O4N75_12960).
* 2-Hydroxy-6-ketononatrienedioate <=> 2-Hydroxy-2,4-pentadienoate. 2-Hydroxy-6-ketononatrienedioate + H2O <=> 2-Hydroxy-2,4-pentadienoate + Fumarate (R06789, EC 3.7.1.14). Catalysed by 2-hydroxy-6-oxonona-2,4-dienedioate hydrolase: O4N75_11985.
* cis-2,3-Dihydro-2,3-dihydroxybiphenyl <=> Biphenyl-2,3-diol. cis-2,3-Dihydro-2,3-dihydroxybiphenyl + NAD+ <=> Biphenyl-2,3-diol + NADH + H+ (R05239, EC 1.3.1.56). Catalysed by cis-2,3-dihydrobiphenyl-2,3-diol dehydrogenase: hcaB (O4N75_11955).
* cis-2,3-Dihydro-2,3-dihydroxy-4'-chlorobiphenyl <=> 2,3-Dihydroxy-4'-chlorobiphenyl. cis-2,3-Dihydro-2,3-dihydroxy-4'-chlorobiphenyl + NAD+ <=> 2,3-Dihydroxy-4'-chlorobiphenyl + NADH + H+ (R05241, EC 1.3.1.56). Catalysed by cis-2,3-dihydrobiphenyl-2,3-diol dehydrogenase: hcaB.
* Acetate <=> Acetyl-CoA. ATP + Acetate + CoA <=> AMP + Diphosphate + Acetyl-CoA (R00235, EC 6.2.1.1). Catalysed by acetyl-CoA synthetase: acs (O4N75_00975).
* 10-Formyltetrahydrofolate <=> 5,10-Methenyltetrahydrofolate. 5,10-Methenyltetrahydrofolate + H2O <=> 10-Formyltetrahydrofolate + H+ (R01655, EC 3.5.4.9). Catalysed by methylenetetrahydrofolate dehydrogenase (NADP+) / methenyltetrahydrofolate cyclohydrolase: folD (O4N75_09840).
* 5,10-Methenyltetrahydrofolate <=> 5,10-Methylenetetrahydrofolate. 5,10-Methylenetetrahydrofolate + NADP+ <=> 5,10-Methenyltetrahydrofolate + NADPH (R01220, EC 1.5.1.5). Catalysed by methylenetetrahydrofolate dehydrogenase (NADP+) / methenyltetrahydrofolate cyclohydrolase: folD.
* 5,10-Methylenetetrahydrofolate <=> 5-Methyltetrahydrofolate. 5-Methyltetrahydrofolate + NAD+ <=> 5,10-Methylenetetrahydrofolate + NADH + H+ (R07168, EC 1.5.1.54). Catalysed by methylenetetrahydrofolate reductase (NADH): metF (O4N75_07135).
* 4-Phospho-L-aspartate <=> L-Aspartate 4-semialdehyde. L-Aspartate 4-semialdehyde + Orthophosphate + NADP+ <=> 4-Phospho-L-aspartate + NADPH + H+ (R02291, EC 1.2.1.11). Catalysed by aspartate-semialdehyde dehydrogenase: O4N75_01390, O4N75_02185.
* Sulfate <=> Adenylyl sulfate. ATP + Sulfate <=> Diphosphate + Adenylyl sulfate (R00529, EC 2.7.7.4). Catalysed by bifunctional enzyme CysN/CysC: cysN (O4N75_15835); sulfate adenylyltransferase subunit 2: cysD (O4N75_15830).
* Adenylyl sulfate <=> 3'-Phosphoadenylyl sulfate. ATP + Adenylyl sulfate <=> ADP + 3'-Phosphoadenylyl sulfate (R00509, EC 2.7.1.25). Catalysed by bifunctional enzyme CysN/CysC: cysN.
* (Z)-But-2-ene-1,2,3-tricarboxylate <=> (2S,3R)-3-Hydroxybutane-1,2,3-tricarboxylate. (2S,3R)-3-Hydroxybutane-1,2,3-tricarboxylate <=> (Z)-But-2-ene-1,2,3-tricarboxylate + H2O (R04425, EC 4.2.1.99). Catalysed by aconitate hydratase A / 2-methylisocitrate dehydratase: acnA.
* Glycolate <=> Glyoxylate. Glycolate + Oxygen <=> Glyoxylate + Hydrogen peroxide (R00475, EC 1.1.3.15). Catalysed by glycolate dehydrogenase FAD-linked subunit: O4N75_00870; glycolate dehydrogenase iron-sulfur subunit: glcF (O4N75_00880).
* Glycolate <=> Glyoxylate. Glycolate + Acceptor <=> Glyoxylate + Reduced acceptor (R00476, EC 1.1.99.14). Catalysed by glycolate dehydrogenase FAD-linked subunit: O4N75_00870; glycolate dehydrogenase iron-sulfur subunit: glcF.
* Succinate + 2-Hydroxy-2,4-pentadienoate <=> 2-Hydroxy-6-oxonona-2,4-diene-1,9-dioate. 2-Hydroxy-2,4-pentadienoate + Succinate <=> 2-Hydroxy-6-oxonona-2,4-diene-1,9-dioate + H2O (R02603, EC 3.7.1.14). Catalysed by 2-hydroxy-6-oxonona-2,4-dienedioate hydrolase: O4N75_11985.
* Fumarate + Acetoacetate <=> 4-Fumarylacetoacetate. Acetoacetate + Fumarate <=> 4-Fumarylacetoacetate + H2O (R01364, EC 3.7.1.2). Catalysed by fumarylacetoacetase: fahA (O4N75_15560).
* Pyruvate <=> Phosphoenolpyruvate. ATP + Pyruvate <=> ADP + Phosphoenolpyruvate (R00200, EC 2.7.1.40). Catalysed by pyruvate kinase: pyk (O4N75_20685).
* Pyruvate <=> Acetyl-CoA. Pyruvate + CoA + NAD+ <=> Acetyl-CoA + CO2 + NADH + H+ (R00209, EC 1.2.1.104). Catalysed by pyruvate dehydrogenase E1 component subunit alpha: pdhA (O4N75_12950); dihydrolipoyl dehydrogenase: lpdA (O4N75_12930), lpdA (O4N75_20920); pyruvate dehydrogenase E2 component (dihydrolipoyllysine-residue acetyltransferase): O4N75_12935.
* Oxaloacetate <=> Phosphoenolpyruvate. GTP + Oxaloacetate <=> GDP + Phosphoenolpyruvate + CO2 (R00431, EC 4.1.1.32). Catalysed by phosphoenolpyruvate carboxykinase (GTP): O4N75_00580.
* Oxaloacetate <=> Phosphoenolpyruvate. ITP + Oxaloacetate <=> IDP + Phosphoenolpyruvate + CO2 (R00726, EC 4.1.1.32). Catalysed by phosphoenolpyruvate carboxykinase (GTP): O4N75_00580.
* L-Glutamate <=> L-Glutamine. 2 L-Glutamate + NADP+ <=> L-Glutamine + 2-Oxoglutarate + NADPH + H+ (R00114, EC 1.4.1.13). Catalysed by glutamate synthase (NADPH) large chain: gltB.
* 2-Oxoglutarate <=> Succinyl-CoA. 2-Oxoglutarate + CoA + NAD+ <=> Succinyl-CoA + CO2 + NADH + H+ (R08549, EC 1.2.1.105). Catalysed by dihydrolipoyl dehydrogenase: lpdA; 2-oxoglutarate dehydrogenase E2 component (dihydrolipoamide succinyltransferase): odhB (O4N75_20925).
* L-Glutamate <=> L-Glutamyl-tRNA(Glu). tRNA(Glu) + L-Glutamate + ATP <=> L-Glutamyl-tRNA(Glu) + Diphosphate + AMP (R05578, EC 6.1.1.17). Catalysed by glutamyl-tRNA synthetase: gltX (O4N75_13045).
* 5-Aminolevulinate <=> Porphobilinogen. 2 5-Aminolevulinate <=> Porphobilinogen + 2 H2O (R00036, EC 4.2.1.24). Catalysed by porphobilinogen synthase: hemB (O4N75_12575).
* Porphobilinogen <=> Hydroxymethylbilane. 4 Porphobilinogen + H2O <=> Hydroxymethylbilane + 4 Ammonia (R00084, EC 2.5.1.61). Catalysed by hydroxymethylbilane synthase: hemC (O4N75_01215).
* Uroporphyrinogen III <=> Precorrin 2. 2 S-Adenosyl-L-methionine + Uroporphyrinogen III <=> 2 S-Adenosyl-L-homocysteine + Precorrin 2 (R03194, EC 2.1.1.107). Catalysed by uroporphyrin-III C-methyltransferase: cobA (O4N75_09765), cobA (O4N75_11895).
* 3-Phospho-D-glycerate <=> 3-Phosphonooxypyruvate. 3-Phospho-D-glycerate + NAD+ <=> 3-Phosphonooxypyruvate + NADH + H+ (R01513, EC 1.1.1.95). Catalysed by D-3-phosphoglycerate dehydrogenase / 2-oxoglutarate reductase: serA (O4N75_20765).
* L-Serine <=> O-Acetyl-L-serine. L-Serine + Acetyl-CoA <=> O-Acetyl-L-serine + CoA (R00586, EC 2.3.1.30). Catalysed by serine O-acetyltransferase: cysE (O4N75_16140).
* Hydrogen sulfide + O-Acetyl-L-serine <=> Acetate + L-Cysteine. O-Acetyl-L-serine + Hydrogen sulfide <=> L-Cysteine + Acetate (R00897, EC 2.5.1.47). Catalysed by cysteine synthase: O4N75_12315.
* L-Serine <=> 5,10-Methylenetetrahydromethanopterin. L-Serine + 5,6,7,8-Tetrahydromethanopterin <=> 5,10-Methylenetetrahydromethanopterin + Glycine + H2O (R09099, EC 2.1.2.1). Catalysed by glycine hydroxymethyltransferase: glyA.
* 2-Phospho-D-glycerate <=> 3-Phospho-D-glycerate (R01518, EC 5.4.2.11). Catalysed by 2,3-bisphosphoglycerate-dependent phosphoglycerate mutase: gpmA (O4N75_04580).
* alpha-D-Glucose 6-phosphate <=> beta-D-Fructose 6-phosphate (R02740, EC 5.3.1.9). Catalysed by glucose-6-phosphate isomerase: pgi.
* Homogentisate <=> 4-Maleylacetoacetate. Homogentisate + Oxygen <=> 4-Maleylacetoacetate (R02519, EC 1.13.11.5). Catalysed by homogentisate 1,2-dioxygenase: hmgA (O4N75_15565).
* 4-Maleylacetoacetate <=> 4-Fumarylacetoacetate (R03181, EC 5.2.1.2). Catalysed by maleylacetoacetate isomerase: maiA (O4N75_02950).
* S-(Hydroxymethyl)glutathione <=> S-Formylglutathione. S-(Hydroxymethyl)glutathione + NAD+ <=> S-Formylglutathione + NADH + H+ (R06983, EC 1.1.1.284). Catalysed by S-(hydroxymethyl)glutathione dehydrogenase / alcohol dehydrogenase: O4N75_04170, O4N75_17570.
* S-Formylglutathione <=> Formate. S-Formylglutathione + H2O <=> Formate + Glutathione (R00527, EC 3.1.2.12). Catalysed by S-formylglutathione hydrolase: fghA (O4N75_04100).
* L-Aspartate 4-semialdehyde <=> (2S,4S)-4-Hydroxy-2,3,4,5-tetrahydrodipicolinate. L-Aspartate 4-semialdehyde + Pyruvate <=> (2S,4S)-4-Hydroxy-2,3,4,5-tetrahydrodipicolinate + H2O (R10147, EC 4.3.3.7). Catalysed by 4-hydroxy-tetrahydrodipicolinate synthase: dapA (O4N75_13810).
* 5-Hydroxyisourate <=> 5-Hydroxy-2-oxo-4-ureido-2,5-dihydro-1H-imidazole-5-carboxylate. 5-Hydroxyisourate + H2O <=> 5-Hydroxy-2-oxo-4-ureido-2,5-dihydro-1H-imidazole-5-carboxylate (R06601, EC 3.5.2.17). Catalysed by 5-hydroxyisourate hydrolase: uraH (O4N75_07290).
* Ammonia <=> L-Glutamine. ATP + L-Glutamate + Ammonia <=> ADP + Orthophosphate + L-Glutamine (R00253, EC 6.3.1.2). Catalysed by glutamine synthetase: glnA (O4N75_13455).
* 3'-Phosphoadenylyl sulfate <=> Adenylyl sulfate. 3'-Phosphoadenylyl sulfate + H2O <=> Adenylyl sulfate + Orthophosphate (R00508, EC 3.1.3.7). Catalysed by 3'(2'), 5'-bisphosphate nucleotidase: cysQ (O4N75_02760).
* O-Succinyl-L-homoserine + Hydrogen sulfide <=> L-Homocysteine + Succinate (R01288, EC 2.5.1.-). Catalysed by O-succinylhomoserine sulfhydrylase: metZ (O4N75_04705).
* Thiosulfate <=> Sulfite. Thiosulfate + Cyanide ion <=> Sulfite + Thiocyanate (R01931, EC 2.8.1.1). Catalysed by thiosulfate/3-mercaptopyruvate sulfurtransferase: sseA (O4N75_12320).
* O-Phospho-L-serine <=> L-Serine. O-Phospho-L-serine + H2O <=> L-Serine + Orthophosphate (R00582, EC 3.1.3.3). Catalysed by phosphoserine phosphatase: serB (O4N75_17410).
* Ethanol <=> Acetaldehyde. Ethanol + NAD+ <=> Acetaldehyde + NADH + H+ (R00754, EC 1.1.1.1). Catalysed by S-(hydroxymethyl)glutathione dehydrogenase / alcohol dehydrogenase: O4N75_04170, O4N75_17570.
* D-Fructose 1-phosphate <=> Glycerone phosphate. D-Fructose 1-phosphate <=> Glycerone phosphate + D-Glyceraldehyde (R02568, EC 4.1.2.13). Catalysed by fructose-bisphosphate aldolase, class II: fba.
* beta-D-Glucose <=> beta-D-Glucose 6-phosphate. ATP + beta-D-Glucose <=> ADP + beta-D-Glucose 6-phosphate (R01600, EC 2.7.1.2). Catalysed by glucokinase: glk (O4N75_08810), glk (O4N75_20635).
* alpha-D-Glucose <=> alpha-D-Glucose 6-phosphate. ATP + alpha-D-Glucose <=> ADP + alpha-D-Glucose 6-phosphate (R01786, EC 2.7.1.2). Catalysed by glucokinase: glk.
* Butanal <=> Butanoyl-CoA. Butanal + CoA + NAD+ <=> Butanoyl-CoA + NADH + H+ (R01172, EC 1.2.1.10). Catalysed by acetaldehyde dehydrogenase: O4N75_11975.
* Benzoyl phosphate <=> Benzoate. Benzoyl phosphate + H2O <=> Benzoate + Orthophosphate (R01421, EC 3.6.1.7). Catalysed by acylphosphatase: O4N75_16700.
* Delta4-Dafachronic acid <=> (25S)-3-Oxocholest-4-en-26-oyl-CoA. ATP + Delta4-Dafachronic acid + CoA <=> AMP + Diphosphate + (25S)-3-Oxocholest-4-en-26-oyl-CoA (R10770, EC 6.2.1.42). Catalysed by 3-oxocholest-4-en-26-oate---CoA ligase: O4N75_20240.
* (25R)-3-Oxocholest-4-en-26-oate <=> (25R)-3-Oxocholest-4-en-26-oyl-CoA. (25R)-3-Oxocholest-4-en-26-oate + ATP + CoA <=> (25R)-3-Oxocholest-4-en-26-oyl-CoA + AMP + Diphosphate (R13461, EC 6.2.1.42). Catalysed by 3-oxocholest-4-en-26-oate---CoA ligase: O4N75_20240.
* Pyridoxamine <=> Pyridoxal. Pyridoxamine + H2O + Oxygen <=> Pyridoxal + Ammonia + Hydrogen peroxide (R01710, EC 1.4.3.5). Catalysed by pyridoxamine 5'-phosphate oxidase: pdxH (O4N75_06410).
* Pyridoxine <=> Pyridoxal. Pyridoxine + Oxygen <=> Pyridoxal + Hydrogen peroxide (R01711, EC 1.4.3.5). Catalysed by pyridoxamine 5'-phosphate oxidase: pdxH.
* L-Homoserine <=> O-Phospho-L-homoserine. ATP + L-Homoserine <=> ADP + O-Phospho-L-homoserine (R01771, EC 2.7.1.39). Catalysed by homoserine kinase type II: thrB (O4N75_05155).
* O-Phospho-L-homoserine <=> L-Threonine. O-Phospho-L-homoserine + H2O <=> L-Threonine + Orthophosphate (R01466, EC 4.2.3.1). Catalysed by threonine synthase: thrC (O4N75_04995).
* N-Succinyl-LL-2,6-diaminoheptanedioate <=> LL-2,6-Diaminoheptanedioate. N-Succinyl-LL-2,6-diaminoheptanedioate + H2O <=> Succinate + LL-2,6-Diaminoheptanedioate (R02734, EC 3.5.1.18). Catalysed by succinyl-diaminopimelate desuccinylase: dapE (O4N75_03515).
* LL-2,6-Diaminoheptanedioate <=> meso-2,6-Diaminoheptanedioate (R02735, EC 5.1.1.7). Catalysed by diaminopimelate epimerase: dapF (O4N75_21080).
* meso-2,6-Diaminoheptanedioate <=> L-Lysine. meso-2,6-Diaminoheptanedioate <=> L-Lysine + CO2 (R00451, EC 4.1.1.20). Catalysed by diaminopimelate decarboxylase: lysA (O4N75_18385).
* D-Allose 6-phosphate <=> D-Allulose 6-phosphate (R09030, EC 5.3.1.6). Catalysed by ribose 5-phosphate isomerase B: rpiB.
* 3-Hydroxy-3-(4-methylpent-3-en-1-yl)glutaryl-CoA <=> 7-Methyl-3-oxo-6-octenoyl-CoA. 3-Hydroxy-3-(4-methylpent-3-en-1-yl)glutaryl-CoA <=> 7-Methyl-3-oxo-6-octenoyl-CoA + Acetate (R08090, EC 4.1.3.4). Catalysed by hydroxymethylglutaryl-CoA lyase: O4N75_03755.
* 2,3,4,5-Tetrahydrodipicolinate <=> (2S,4S)-4-Hydroxy-2,3,4,5-tetrahydrodipicolinate. 2,3,4,5-Tetrahydrodipicolinate + NAD+ + H2O <=> (2S,4S)-4-Hydroxy-2,3,4,5-tetrahydrodipicolinate + NADH + H+ (R04198, EC 1.17.1.8). Catalysed by 4-hydroxy-tetrahydrodipicolinate reductase: dapB (O4N75_00915).
* 2,3,4,5-Tetrahydrodipicolinate <=> (2S,4S)-4-Hydroxy-2,3,4,5-tetrahydrodipicolinate. 2,3,4,5-Tetrahydrodipicolinate + NADP+ + H2O <=> (2S,4S)-4-Hydroxy-2,3,4,5-tetrahydrodipicolinate + NADPH + H+ (R04199, EC 1.17.1.8). Catalysed by 4-hydroxy-tetrahydrodipicolinate reductase: dapB.
* Protoanemonin <=> cis-Acetylacrylate. Protoanemonin + H2O <=> cis-Acetylacrylate (R05510, EC 3.1.1.45). Catalysed by carboxymethylenebutenolidase: O4N75_15010.
* 2,3,4,5-Tetrahydrodipicolinate <=> N-Succinyl-2-L-amino-6-oxoheptanedioate. Succinyl-CoA + 2,3,4,5-Tetrahydrodipicolinate + H2O <=> CoA + N-Succinyl-2-L-amino-6-oxoheptanedioate (R04365, EC 2.3.1.117). Catalysed by 2,3,4,5-tetrahydropyridine-2,6-dicarboxylate N-succinyltransferase: dapD (O4N75_03530).
* cis-4-Carboxymethylenebut-2-en-4-olide <=> 2-Maleylacetate. cis-4-Carboxymethylenebut-2-en-4-olide + H2O <=> 2-Maleylacetate (R03893, EC 3.1.1.45). Catalysed by carboxymethylenebutenolidase: O4N75_15010.
* trans-3-Chloro-2-propene-1-ol <=> trans-3-Chloroallyl aldehyde. trans-3-Chloro-2-propene-1-ol + NAD+ <=> trans-3-Chloroallyl aldehyde + NADH + H+ (R05233, EC 1.1.1.1). Catalysed by S-(hydroxymethyl)glutathione dehydrogenase / alcohol dehydrogenase: O4N75_04170, O4N75_17570.
* cis-3-Chloro-2-propene-1-ol <=> cis-3-Chloroallyl aldehyde. cis-3-Chloro-2-propene-1-ol + NAD+ <=> cis-3-Chloroallyl aldehyde + NADH + H+ (R05234, EC 1.1.1.1). Catalysed by S-(hydroxymethyl)glutathione dehydrogenase / alcohol dehydrogenase: O4N75_04170, O4N75_17570.
* cis-2-Chloro-4-carboxymethylenebut-2-en-1,4-olide <=> 2-Chloromaleylacetate. cis-2-Chloro-4-carboxymethylenebut-2-en-1,4-olide + H2O <=> 2-Chloromaleylacetate (R05511, EC 3.1.1.45). Catalysed by carboxymethylenebutenolidase: O4N75_15010.
* trans-4-Carboxymethylenebut-2-en-4-olide <=> 2-Maleylacetate. trans-4-Carboxymethylenebut-2-en-4-olide + H2O <=> 2-Maleylacetate (R06838, EC 3.1.1.45). Catalysed by carboxymethylenebutenolidase: O4N75_15010.
* 2,5-Dichloro-carboxymethylenebut-2-en-4-olide <=> 2,5-Dichloro-4-oxohex-2-enedioate. 2,5-Dichloro-carboxymethylenebut-2-en-4-olide + H2O <=> 2,5-Dichloro-4-oxohex-2-enedioate (R06835, EC 3.1.1.45). Catalysed by carboxymethylenebutenolidase: O4N75_15010.
* 1-Hydroxymethylnaphthalene <=> 1-Naphthaldehyde. 1-Hydroxymethylnaphthalene + NAD+ <=> 1-Naphthaldehyde + NADH + H+ (R06917, EC 1.1.1.1). Catalysed by S-(hydroxymethyl)glutathione dehydrogenase / alcohol dehydrogenase: O4N75_04170, O4N75_17570.
* (2-Naphthyl)methanol <=> 2-Naphthaldehyde. (2-Naphthyl)methanol + NAD+ <=> 2-Naphthaldehyde + NADH + H+ (R06927, EC 1.1.1.1). Catalysed by S-(hydroxymethyl)glutathione dehydrogenase / alcohol dehydrogenase: O4N75_04170, O4N75_17570.
* Trinitrotoluene <=> 4-Hydroxylamino-2,6-dinitrotoluene. Trinitrotoluene + 2 NADPH + 2 H+ <=> 4-Hydroxylamino-2,6-dinitrotoluene + 2 NADP+ + H2O (R08014, EC 1.-.-.-). Catalysed by N-ethylmaleimide reductase: O4N75_08930.
* Trinitrotoluene <=> 4-Hydroxylamino-2,6-dinitrotoluene. Trinitrotoluene + 2 NADH + 2 H+ <=> 4-Hydroxylamino-2,6-dinitrotoluene + 2 NAD+ + H2O (R08017, EC 1.-.-.-). Catalysed by N-ethylmaleimide reductase: O4N75_08930.
* Trinitrotoluene <=> 2-Hydroxylamino-4,6-dinitrotoluene. Trinitrotoluene + 2 NADH + 2 H+ <=> 2-Hydroxylamino-4,6-dinitrotoluene + 2 NAD+ + H2O (R08042, EC 1.-.-.-). Catalysed by N-ethylmaleimide reductase: O4N75_08930.
* 5-Fluoromuconolactone <=> 2-Maleylacetate. 5-Fluoromuconolactone + H2O <=> 2-Maleylacetate + Hydrofluoric acid (R08120, EC 3.1.1.45). Catalysed by carboxymethylenebutenolidase: O4N75_15010.
* 4-Fluoromuconolactone <=> 2-Maleylacetate. 4-Fluoromuconolactone + H2O <=> 2-Maleylacetate + Hydrofluoric acid (R08121, EC 3.1.1.45). Catalysed by carboxymethylenebutenolidase: O4N75_15010.
* 2,3,5-Trichlorodienelactone <=> 2,3,5-Trichloromaleylacetate. 2,3,5-Trichlorodienelactone + H2O <=> 2,3,5-Trichloromaleylacetate (R09136, EC 3.1.1.45). Catalysed by carboxymethylenebutenolidase: O4N75_15010.
* 3-Chloro-2-methyldienelactone <=> 3-Chloro-2-methylmaleylacetate. 3-Chloro-2-methyldienelactone + H2O <=> 3-Chloro-2-methylmaleylacetate (R09220, EC 3.1.1.45). Catalysed by carboxymethylenebutenolidase: O4N75_15010.
* 2-Chloro-5-methyl-cis-dienelactone <=> 2-Chloro-5-methylmaleylacetate. 2-Chloro-5-methyl-cis-dienelactone + H2O <=> 2-Chloro-5-methylmaleylacetate (R09222, EC 3.1.1.45). Catalysed by carboxymethylenebutenolidase: O4N75_15010.
* Methanesulfonic acid <=> Sulfite. Methanesulfonic acid + Reduced FMN + Oxygen <=> FMN + Sulfite + H2O + Formaldehyde (R10206, EC 1.14.14.34, 1.14.14.5). Catalysed by alkanesulfonate monooxygenase: ssuD (O4N75_01310).

Name of this pathway: Microbial metabolism in diverse environments - Phenylobacterium sp. NIBR 498073
KEGG pathway phey01120
Class: Pathway map

[Modules complete in this genome]
* Pentose phosphate pathway, non-oxidative phase, fructose-6P => ribose-5P (M00007)
* Entner-Doudoroff pathway, glucose-6P => glyceraldehyde-3P + pyruvate (M00008)
* Assimilatory nitrate reduction, nitrate => ammonia (M00531)
* CAM (Crassulacean acid metabolism), light (M00169)
